BLOOD GROUP SYNTHESIS in an organism or community that the file does not name
Subsystem of cochliobolus_maize_leaf_community (niazchebuet/mazie_CH), a genome-scale metabolic model of an organism or community that the file does not name. It holds 6 reactions.
The model file names no subsystems; reactions are grouped by the subsystem or pathway that their identifiers have in BiGG, VMH, KEGG or MetaCyc, so a group may be only a fragment of its pathway.

- 2 UDPglucose => Pseudonigeran (1,3-alpha-glucan) + 2 UDP in the cytosol. 1,3-alpha-Glucan (Pseudonigeran) synthase (EC 2.4.1.-), no gene assigned.
- UDPglucose => Nigeran (alpha-1,3-Glucose-alpha-1,4-Glucose) + UDP in the cytosol. 1,3-alpha-1,4-alpha-Glucan (Nigeran) synthase (EC 2.4.1.-), no gene assigned.
- Di-mannosyl-inositol-P-ceramide + UDP-galactose (pyranose) => Galactosyl-Dimannosyl-inositol-P-ceramide + UDP in the cytosol. Galactosyltransferase (EC 2.4.1.-), no gene assigned.
- Galactosyl-Dimannosyl-inositol-P-ceramide + UDP-galactose (pyranose) => Digalactosyl-dimannosyl-inositol-P-ceramide + UDP in the cytosol. Galactosyltransferase (EC 2.4.1.-), no gene assigned.
- Digalactosyl-dimannosyl-inositol-P-ceramide + UDP-galactose (pyranose) => Trigalactosyldimannosylinositol-P-ceramide + UDP in the cytosol. Galactosyltransferase (EC 2.4.1.-), no gene assigned.
- Octadecenoyl-CoA + H2O + UDPglucose <=> Monoglucosyloxyoctadecenoic acid + CoA + UDP in the cytosol. lipid galactosyltransferase (EC 2.4.1.-), no gene assigned.